One subsystem of AGORA2 Klebsiella pneumoniae ATCC BAA 2146, a genome-scale metabolic model of Klebsiella pneumoniae ATCC BAA 2146, version 2.01: 19 reactions and 34 genes.
Reactions are grouped by the subsystem they have in other AGORA2 strains.

1. ATP phosphoribosyltransferase, EC 2.4.2.17
   ATP + 5-Phospho-alpha-D-ribose 1-diphosphate -> Diphosphate + 1-(5-Phosphoribosyl)-ATP  (cytoplasm)
   Genes: 1263871.3.2800_1.peg

2. phosphoribosyl-ATP pyrophosphatase, EC 3.6.1.31
   H2O + 1-(5-Phosphoribosyl)-ATP -> H+ + Diphosphate + 1-(5-Phosphoribosyl)-AMP  (cytoplasm)
   Genes: 1263871.3.2807_5_4.peg

3. phosphoribosyl-AMP cyclohydrolase, EC 3.5.4.19
   H2O + 1-(5-Phosphoribosyl)-AMP -> 1-(5-Phosphoribosyl)-5-[(5-phosphoribosylamino)methylideneamino]imidazole-4-carboxamide  (cytoplasm)
   Genes: 1263871.3.2807_5_4.peg

4. 1-(5-phosphoribosyl)-5-[(5-phosphoribosylamino)methylideneamino)imidazole-4-carboxamide isomerase, EC 5.3.1.16
   1-(5-Phosphoribosyl)-5-[(5-phosphoribosylamino)methylideneamino]imidazole-4-carboxamide <-> 5-[(5-phospho-1-deoxyribulos-1-ylamino)methylideneamino]-1-(5-phosphoribosyl)imidazole-4-carboxamide  (cytoplasm)
   Genes: 1263871.3.2805_6.peg

5. Imidazole-glycerol-3-phosphate synthase, EC 2.4.2.-
   L-glutamine + 5-[(5-phospho-1-deoxyribulos-1-ylamino)methylideneamino]-1-(5-phosphoribosyl)imidazole-4-carboxamide -> 5-Amino-1-(5-Phospho-D-ribosyl)imidazole-4-carboxamide + D-erythro-1-(Imidazol-4-yl)glycerol 3-phosphate + L-glutamate + H+  (cytoplasm)
   Genes: 1263871.3.2804_7.peg

6. imidazoleglycerol-phosphate dehydratase, EC 4.2.1.19
   D-erythro-1-(Imidazol-4-yl)glycerol 3-phosphate -> H2O + 3-(Imidazol-4-yl)-2-oxopropyl phosphate  (cytoplasm)
   Genes: 1263871.3.2803_11_8.peg

7. Histidinol-phosphate aminotransferase (EC 2.6.1.9)
   2-Oxoglutarate + L-Histidinol phosphate <-> L-glutamate + 3-(Imidazol-4-yl)-2-oxopropyl phosphate  (cytoplasm)
   Genes: 1263871.3.2802_9.peg

8. histidinol-phosphatase, EC 3.1.3.15
   H2O + L-Histidinol phosphate -> L-Histidinol + phosphate  (cytoplasm)
   Genes: 1263871.3.2803_11_8.peg

9. histidinol dehydrogenase, EC 1.1.1.23
   H2O + L-Histidinol + 2 NAD+ -> 3 H+ + L-histidine + 2 NADH  (cytoplasm)
   Genes: 1263871.3.2801_15.peg

10. Histidase, EC 4.3.1.3
   L-histidine -> Ammonium + Urocanate  (cytoplasm)
   Genes: G000_RS21760 or WP_002895420.1

11. Urocanase, EC 4.2.1.49
   H2O + Urocanate -> 4-Imidazolone-5-propanoate  (cytoplasm)
   Genes: WP_004151699.1 or G000_RS21765

12. Imidazolonepropionase, EC 3.5.2.7
   4-Imidazolone-5-propanoate + H2O -> N-Formimidoyl-L-glutamate + H+  (cytoplasm)
   Genes: WP_004153329.1 or G000_RS21780

13. formimidoylglutamase, EC 3.5.3.8
   N-Formimidoyl-L-glutamate + H2O + H+ -> Formamide + L-glutamate  (cytoplasm)
   Genes: G000_RS21775 or G000_RS03715

14. Histidine Decarboxylase, EC 4.1.1.22, 4.1.1.28
   H+ + L-histidine -> CO2 + Histamine  (cytoplasm)
   Genes: G000_RS04385 or WP_004151857.1

15. L-histidinol:NAD+ oxidoreductase
   L-Histidinol + NAD+ <-> H+ + L-Histidinal + NADH  (cytoplasm)
   Genes: WP_004200369.1 or G000_RS13775 or G000_RS13775 or WP_004200369.1

16. L-histidinal:NAD+ oxidoreductase
   H2O + L-Histidinal + NAD+ -> 2 H+ + L-histidine + NADH  (cytoplasm)
   Genes: WP_004200369.1 or G000_RS13775 or G000_RS13775 or WP_004200369.1

17. Imidazole Acetaldeyde Dehydrogenase, EC 1.2.1.3
   H2O + imidazole-4-acetaldehyde + NAD+ -> 2 H+ + imidazol-4-ylacetate + NADH  (cytoplasm)
   Genes: WP_004151779.1 or G000_RS10870 or WP_004151035.1 or G000_RS23085 or WP_004150814.1 or WP_004152003.1 or WP_004151568.1 or WP_002901243.1 or WP_002915818.1 or G000_RS09085 or WP_014342931.1

18. iad[c] amidohydrolase, EC 3.5.1.4
   H2O + Indole-3-acetamide -> indole-3-acetate + Ammonium  (cytoplasm)
   Genes: G000_RS22415 or G000_RS25585

19. N-Formyl-L-aspartate amidohydrolase
   H2O + N-Formyl-L-aspartate <-> L-aspartate + Formate  (cytoplasm)
   Genes: G000_RS19465 or WP_002898927.1

Subsystem: Histidine metabolism